One subsystem of AGORA 1.03 Exiguobacterium aurantiacum DSM 6208, a genome-scale metabolic model of Exiguobacterium aurantiacum DSM 6208: 4 reactions and 7 genes.

reaction | equation | compartment | EC | gene rule | PMID
Aminobutyraldehyde Dehydrogenase | 4-Aminobutanal + H2O + NAD+ → 4-Aminobutanoate + 2 H+ + NADH | cytosol | 1.2.1.-, 1.2.1.19, 1.2.1.3 | (g.241173.CDS.2033 or g.241173.CDS.2113 or g.241173.CDS.216) or g.241173.CDS.2507 | -
4-Aminobutyraldehyde:nad[c]+ oxidoreductase | 4-Aminobutanal + H2O + NADP+ ⇌ 4-Aminobutanoate + 2 H+ + NADPH | cytosol | - | g.241173.CDS.216 or g.241173.CDS.2033 or g.241173.CDS.2113 | -
Aspartate 1-Decarboxylase | L-aspartate(1-) + H+ → beta-alanine + CO2 | cytosol | 4.1.1.11, 4.1.1.15 | g.241173.CDS.2073 or (g.241173.CDS.2767 or g.241173.CDS.702) | -
Beta-Aminopropion Aldehyde:NAD+ Oxidoreductase | beta-Aminopropion aldehyde + H2O + NAD+ → beta-alanine + 2 H+ + NADH | cytosol | - | g.241173.CDS.2033 or g.241173.CDS.2113 or g.241173.CDS.216 | -

Subsystem: beta-Alanine metabolism